One subsystem of AGORA2 Aeromonas hydrophila 14, a genome-scale metabolic model of Aeromonas hydrophila 14, version 2.01: 21 reactions and 23 genes.

1. acetyl-CoA C-acyltransferase (butanoyl-CoA) (r), EC 2.3.1.16
   Acetyl-CoA + Butanoyl-CoA <-> 3-Oxohexanoyl-CoA + CoA  (cytosol)
   Genes: (WP_017766648.1 or IC34_RS13295 or IC34_RS10260 or WP_017764409.1) or (IC34_RS13355 or WP_026139065.1 or IC34_RS13295 or IC34_RS10260)

2. acetyl-CoA C-acyltransferase (hexanoyl-CoA) (r), EC 2.3.1.16
   Acetyl-CoA + Hexanoyl-CoA (n-C6:0CoA) <-> 3-Oxooctanoyl-CoA + CoA  (cytosol)
   Genes: IC34_RS13295 or WP_017766648.1 or WP_017764409.1 or IC34_RS10260

3. acetyl-CoA C-acyltransferase (octanoyl-CoA) (r), EC 2.3.1.16
   Acetyl-CoA + Octanoyl-CoA (n-C8:0CoA) <-> 3-Oxodecanoyl-CoA + CoA  (cytosol)
   Genes: WP_017766648.1 or IC34_RS13295 or WP_017764409.1 or IC34_RS10260

4. acetyl-CoA C-acyltransferase (decanoyl-CoA) (r), EC 2.3.1.16
   Acetyl-CoA + Decanoyl-CoA (n-C10:0CoA) <-> 3-Oxododecanoyl-CoA + CoA  (cytosol)
   Genes: WP_017766648.1 or IC34_RS13295 or IC34_RS10260 or WP_017764409.1

5. acetyl-CoA C-acyltransferase (dodecanoyl-CoA) (r), EC 2.3.1.16
   Acetyl-CoA + Dodecanoyl-CoA (n-C12:0CoA) <-> 3-Oxotetradecanoyl-CoA + CoA  (cytosol)
   Genes: IC34_RS10260 or WP_017764409.1 or IC34_RS13295 or WP_017766648.1

6. acetyl-CoA C-acyltransferase (tetradecanoyl-CoA) (r), EC 2.3.1.16
   Acetyl-CoA + Tetradecanoyl-CoA (n-C14:0CoA) <-> 3-oxopalmitoyl-CoA(4-) + CoA  (cytosol)
   Genes: IC34_RS10260 or WP_017764409.1 or WP_017766648.1 or IC34_RS13295

7. O-Acylcarnitine acylhydrolase
   H2O + O-Acylcarnitine <-> R total + L-Carnitine + H+  (cytosol)
   Genes: IC34_RS04835 or WP_017765097.1

8. Acylcoa Hydrolase, Cis, Cis-11, 14-Eicosadienoyl Coenzyme A
   cis,cis-11,14-eicosadienoyl-CoA + H2O -> CoA + Cis,Cis-11,14-Eicosadienoic Acid + H+  (cytosol)
   Genes: WP_017766191.1 or IC34_RS11410

9. (13Z,16Z)-Docosadi-13,16-enoyl-CoA hydrolase
   (13Z,16Z)-Docosadi-13,16-enoyl-CoA + H2O <-> CoA + 13,16-Docosadienoic acid + 2 H+  (cytosol)
   Genes: WP_017766191.1 or IC34_RS11410

10. fatty-acyl-ACP hydrolase, EC 3.1.2.21
   H2O + Octanoyl-ACP (n-C8:0ACP) -> acyl carrier protein + H+ + octanoate (n-C8:0)  (cytosol)
   Genes: IC34_RS11410 or WP_017766191.1

11. Acetyl Coenzyme A Acp Transacylase, EC 2.3.1.38
   acyl carrier protein + Acetyl-CoA <-> Acetyl-ACP + CoA  (cytosol)
   Genes: (IC34_RS12830 and (IC34_RS12850 or IC34_RS15460)) or WP_017765215.1

12. fatty-acyl-ACP hydrolase
   Decanoyl-ACP (n-C10:0ACP) + H2O <-> acyl carrier protein + caprate + H+  (cytosol)
   Genes: IC34_RS11410 or WP_017766191.1

13. Malonyl Coenzyme A-Acp Transacylase, EC 2.3.1.85
   acyl carrier protein + Malonyl-CoA <-> CoA + Malonyl-[acyl-carrier protein]  (cytosol)
   Genes: IC34_RS12845 or WP_017764489.1

14. (3S)-3-Hydroxyacyl-CoA:NAD+ oxidoreductase
   (S)-3-Hydroxyacyl-CoA + NAD+ <-> 3-Oxoacyl-CoA + H+ + NADH  (cytosol)
   Genes: IC34_RS13290 or IC34_RS10265

15. (3R)-3-Hydroxyacyl-CoA:NADP+ oxidoreductase
   NADP+ + (R)-3-Hydroxyacyl-CoA <-> 3-Oxoacyl-CoA + H+ + NADPH  (cytosol)
   Genes: IC34_RS05255

16. Palmitoyl Coenzyme A Hydrolase, EC 3.1.2.2
   clupanodonyl CoA + H2O -> clupanodonic acid + CoA + H+  (cytosol)
   Genes: WP_017766191.1 or IC34_RS11410

17. Palmitoyl Coenzyme A Hydrolase, EC 3.1.2.2
   11Z,14Z,17Z-Eicosatrienoyl Coenzyme A + H2O -> 11,14,17-Eicosatrienoic acid + CoA + H+  (cytosol)
   Genes: WP_017766191.1 or IC34_RS11410

18. Palmitoyl Coenzyme A Hydrolase, EC 3.1.2.2
   adrenyl coenzyme A + H2O -> adrenic acid + CoA + H+  (cytosol)
   Genes: IC34_RS11410 or WP_017766191.1

19. (9Z,11E,15Z)-(13S)-hydroperoxyoctadeca-9,11,15-trienoate 12,13-hydro-lyase [(9Z,15Z)-(13S)-12,13-epoxyoctadeca-9,11,15-trienoate... <Preview truncated at 128 characters>
   (9Z,11E,14Z)-(13S)-13-Hydroperoxyoctadeca-9,11,14-trienoic acid <-> (9Z,15Z)-(13S)-12,13-Epoxyoctadeca-9,11,15-trienoic acid + H2O  (cytosol)
   Genes: WP_005300093.1

20. Palmitoyl-CoA:retinol O-acyltransferase
   O2 + Palmitoyl-CoA (n-C16:0CoA) + All-trans-Retinol -> Retinyl Palmitate + CoA + H2O  (cytosol)
   Genes: IC34_RS19590 or WP_017763828.1

21. (5-Glutamyl)-Peptide:Amino-Acid 5-Glutamyltransferase Arachidonic Acid Metabolism, EC 3.4.19.14
   H2O + leukotriene C4(2-) <-> L-glutamate + Leukotriene D4  (cytosol)
   Genes: WP_017765966.1

Subsystem: Fatty acid oxidation